Leptolyngbya_sp.O-77 (paromita98/RECONSTRUCTION-OF-GENOME-SCALE-METABOLIC-MODEL): coenzyme B/coenzyme M regeneration I (methanophenazine-dependent)
Organism: an organism or community that the file does not name
3 reactions and 1 gene.

1. Coenzyme B:coenzyme M:methanophenazine oxidoreductase (rxn03126_c0), EC 1.8.98.1
   H+ + CoM-S-S-CoB + Dihydromethanophenazine => CoM + HTP + Methanophenazine  (cytosol)

2. Coenzyme B:coenzyme M:methanophenazine oxidoreductase (chemiosmosis) (rxn90058_c0), EC 1.8.98.1
   3 H+ [cytosol] + CoM-S-S-CoB [cytosol] + Dihydromethanophenazine [cytosol] <=> CoM [cytosol] + HTP [cytosol] + Methanophenazine [cytosol] + 2 H+ [extracellular space]

3. Hydrogen:Coenzyme F420 oxidoreductase (rxn06299_c0), EC 1.12.98.1
   Coenzyme F420 + H2 => Reduced coenzyme F420  (cytosol)
   Genes: NZ_AP017367_1_4746874_4748031